. (ModelSEED/MicrobiomeNotebooks): Porphyrin and chlorophyll metabolism
Organism: Alistipes senegalensis JC50
12 reactions and 8 genes.
The model file names no subsystems; reactions are grouped by the subsystem or pathway that their identifiers have in BiGG, VMH, KEGG or MetaCyc, so a group may be only a fragment of its pathway.

1. Hydroxymethylbilane hydro-lyase(cyclizing) (rxn02264_c0), EC 4.2.1.75
   Hydroxymethylbilane <-> H2O + UroporphyrinogenIII  (cytosol)
   Genes: DBJPFP_07635

2. ATP:cob(I)yrinic acid-a,c-diamide Cobeta-adenosyltransferase (rxn03535_c0), EC 2.5.1.17
   ATP + H+ + Cob(I)yrinate diamide -> Triphosphate + Adenosyl cobyrinate diamide  (cytosol)
   Genes: DBJPFP_00420

3. ATP:cob(I)alamin Co-beta-adenosyltransferase (rxn01084_c0), EC 2.5.1.17
   ATP + Cbl <-> Calomide + Triphosphate  (cytosol)
   Genes: DBJPFP_00420

4. adenosylcobyric acid synthase (glutamine-hydrolysing) (rxn03540_c0), EC 6.3.5.10
   4 H2O + 4 ATP + 4 L-Glutamine + Adenosyl cobyrinate diamide -> 4 ADP + 4 Phosphate + 4 L-Glutamate + 4 H+ + Adenosylcobyric acid  (cytosol)
   Genes: DBJPFP_11720

5. ATP:cobinamide Cobeta-adenosyltransferase (rxn05029_c0), EC 2.5.1.17
   ATP + H+ + Cobinamide -> Triphosphate + Adenosyl cobinamide  (cytosol)
   Genes: DBJPFP_00420

6. Adenosyl cobinamide kinase (rxn03536_c0), EC 2.7.1.156
   ATP + Adenosyl cobinamide -> Adenosyl cobinamide phosphate + ADP + H+  (cytosol)

7. Adenosyl cobinamide phosphate guanyltransferase (rxn03537_c0), EC 2.7.7.62
   GTP + Adenosyl cobinamide phosphate -> Adenosylcobinamide-GDP + PPi + H+  (cytosol)

8. Adenosylcobalamin 5'-phosphate synthase (rxn03538_c0), EC 2.7.8.26
   alpha-Ribazole + Adenosylcobinamide-GDP -> H+ + GMP + Calomide  (cytosol)

9. Fe(II):oxygen oxidoreductase (rxn00056_c0), EC 1.16.3.1
   O2 + 4 H+ + 4 Fe2+ -> 2 H2O + 4 fe3  (cytosol)
   Genes: DBJPFP_00530

10. Bilirubin beta-diglucuronide glucuronosohydrolase (rxn14254_c0), EC 1.-.-.-, 3.2.1.31
   2 H2O + Bilirubin-bisglucuronoside + 3 AH2 <-> 2 Glucuronate + D-Urobilinogen + 3 A  (cytosol)
   Genes: DBJPFP_00320 or DBJPFP_02380 or DBJPFP_06640 or DBJPFP_09555

11. Nicotinate-nucleotide:dimethylbenzimidazole phospho-D-ribosyltransferase (rxn02897_c0), EC 2.4.2.21
   Nicotinate ribonucleotide + Dimethylbenzimidazole -> H+ + Niacin + alpha-Ribazole 5'-phosphate  (cytosol)

12. alpha-ribazole 5-phosphate phosphatase (rxn03150_c0), EC 3.1.3.73
   alpha-Ribazole 5'-phosphate + H2O -> alpha-Ribazole + Phosphate  (cytosol)

Genes: DBJPFP_07635, DBJPFP_00420, DBJPFP_11720, DBJPFP_00530, DBJPFP_00320, DBJPFP_02380, DBJPFP_06640, DBJPFP_09555